90245.4 (emmamglass/PATHGENN): Riboflavin metabolism
Organism: Oligella urethralis
9 reactions and 6 genes.
The model file names no subsystems; reactions are grouped by the subsystem or pathway that their identifiers have in BiGG, VMH, KEGG or MetaCyc, so a group may be only a fragment of its pathway.
Identifiers like our:CEQ07_01175 are KEGG genes, often of other species, which seem to stand in for this genome's matching genes.

reaction | equation | compartment | EC | gene rule | PMID
5-Amino-6-(5-Phosphoribitylamino)Uracil:Nadp+ 1'-Oxidoreductase | NADP + 5-Amino-6--5-phosphoribitylaminouracil <-> NADPH + H+ + 5-Amino-6--5-phosphoribosylaminouracil | cytosol | 1.1.1.193 | our:CEQ07_01175 | -
3,4-Dihydroxy-2-butanone 4-phosphate synthase | D-Ribulose5-phosphate -> 3-4-dihydroxy-2-butanone4-phosphate + Formate + H+ | cytosol | 4.1.99.12 | our:CEQ07_09610 | -
5-amino-6-(D-ribitylamino)uracil butanedionetransferase | 4--1-D-Ribitylamino-5-aminouracil + 3-4-dihydroxy-2-butanone4-phosphate -> 6-7-Dimethyl-8--1-D-ribityllumazine + 2 H2O + Phosphate + H+ | cytosol | 2.5.1.78 | our:CEQ07_09605 | -
6,7-Dimethyl-8-(1-D-ribityl)lumazine:6,7-dimethyl-8-(1-D-ribityl) | H+ + 2 6-7-Dimethyl-8--1-D-ribityllumazine -> Riboflavin + 4--1-D-Ribitylamino-5-aminouracil | cytosol | 2.5.1.9 | our:CEQ07_01180 | -
ATP:riboflavin 5'-phosphotransferase | Riboflavin + ATP <-> ADP + FMN | cytosol | 2.7.1.26 | our:CEQ07_04035 or sbr:SY1_23010 | -
ATP:FMN adenylyltransferase | ATP + FMN -> PPi + FAD | cytosol | 2.7.7.2 | our:CEQ07_04035 or sbr:SY1_23010 | -
GTP 7,8-8,9-dihydrolase (diphosphate-forming) | 3 H2O + GTP -> PPi + Formate + 3 H+ + 2,5-Diamino-6-(5'-phosphoribosylamino)-4-pyrimidineone | cytosol | 3.5.4.25 | our:CEQ07_09610 | -
2,5-Diamino-6-hydroxy-4-(5-phosphoribosylamino)-pyrimidine 2-aminohydrolase | 2,5-Diamino-6-(5'-phosphoribosylamino)-4-pyrimidineone + H2O + H+ -> 5-Amino-6--5-phosphoribosylaminouracil + NH3 | cytosol | 3.5.4.26 | our:CEQ07_01175 | -
Hydroquinone:oxygen oxidoreductase | O2 + 2 Quinol -> 2 Chinone + 2 H2O | cytosol | 1.14.18.1 | - | -